SRR9219937.asm1 (Gibbons-Lab/2021_microbiome_course_data): Glycine and Serine Metabolism
Organism: an organism or community that the file does not name
17 reactions and 30 genes.
The model file names no subsystems; reactions are grouped by the subsystem or pathway that their identifiers have in BiGG, VMH, KEGG or MetaCyc, so a group may be only a fragment of its pathway.

- 4-Hydroxy-L-threonine ⇌ Glycolaldehyde + Glycine in the cytosol. 4-hydroxy-L-threonine aldolase, encoded by k141_38_54.
- L-Serine + 5,6,7,8-Tetrahydrofolate ⇌ Glycine + H2O + 5,10-Methylenetetrahydrofolate in the cytosol. Glycine hydroxymethyltransferase, reversible (EC 2.1.2.1), encoded by k141_200_3 or k141_84_78.
- Acetyl-CoA + Glycine ⇌ L-2-Amino-3-oxobutanoate + CoA in the cytosol. Glycine C-acetyltransferase (EC 2.3.1.29, 2.3.1.37), encoded by k141_97_24.
- (S)-2-Hydroxyglutarate + NAD+ ⇌ 2-Oxoglutarate + H+ + NADH in the cytosol. (S)-alpha-hydroxyglutarate dehydrogenase (EC 1.1.1.272, 1.1.1.399), encoded by k141_194_49 or k141_217_91.
- NADP+ + D-Serine ⇌ 2-Aminomalonate semialdehyde + H+ + NADPH in the cytosol. D-serine dehydrogenase, encoded by k141_94_37.
- NADP+ + L-Serine ⇌ 2-Aminomalonate semialdehyde + H+ + NADPH in the cytosol. L-serine dehydrogenase (EC 1.1.1.276), encoded by k141_94_37.
- ATP + (R)-Glycerate → D-Glycerate 2-phosphate + ADP + H+ in the cytosol. Glycerate kinase (EC 2.7.1.165, 2.7.1.31), encoded by k141_141_52 or k141_217_77 or k141_41_16.
- L-Aspartate 4-semialdehyde + H+ + NADH → L-Homoserine + NAD+ in the cytosol. Homoserine dehydrogenase  NADH   irreversible (EC 1.1.1.3), encoded by k141_1_90.
- 3-Phospho-D-glycerate + NAD+ → 3-Phosphohydroxypyruvate + H+ + NADH in the cytosol. Phosphoglycerate dehydrogenase (EC 1.1.1.95), encoded by k141_130_10 or k141_176_56 or k141_194_49.
- 3-Phosphohydroxypyruvate + L-Glutamate → 2-Oxoglutarate + O-Phospho-L-serine in the cytosol. Phosphoserine transaminase (EC 2.6.1.52), encoded by k141_38_90.
- H2O + O-Phospho-L-serine → Phosphate + L-Serine in the cytosol. Phosphoserine phosphatase (L-serine) (EC 3.1.3.3), encoded by k141_196_53 or k141_53_29.
- L-Serine → Ammonium + Pyruvate in the cytosol. L-serine deaminase (EC 4.3.1.15, 4.3.1.17, 4.3.1.19), encoded by k141_141_43 or k141_141_48 or k141_19_9 or k141_217_55 or k141_232_18 or k141_83_9 or (k141_217_55 and k141_232_18).
- H2O + O-Phospho-L-serine → Phosphate + L-Serine in the periplasm. Phospho-L-serine phosphatase (periplasmic) (EC 3.1.3.3), encoded by k141_216_68 or k141_59_112.
- H2O + O2 + Sarcosine → Formaldehyde + Glycine + Hydrogen peroxide in the cytosol. Sarcosine oxidase (EC 1.5.3.1), encoded by k141_18_26 or k141_84_81.
- D-Serine → Ammonium + Pyruvate in the cytosol. D-serine deaminase (EC 4.3.1.18), encoded by k141_176_27 or k141_232_18.
- (S)-2-Hydroxyglutarate + O2 → 2-Oxoglutarate + Hydrogen peroxide in the cytosol. S-2-hydroxyglutarate oxidase, encoded by k141_230_95.
- NAD+ + L-Threonine → L-2-Amino-3-oxobutanoate + H+ + NADH in the cytosol. L-threonine dehydrogenase (EC 1.1.1.103), encoded by k141_14_31 or k141_97_23.